AGORA2 Campylobacter jejuni subsp jejuni LMG 23269: Nucleotide sugar metabolism
Organism: Campylobacter jejuni subsp jejuni LMG 23269
6 reactions and 10 genes.

reaction | equation | compartment | EC | gene rule | PMID
AGPGT: GTP:alpha-D-glucose-1-phosphate guanylyltransferase | D-Glucose 1-phosphate + GTP + proton → GDP-glucose + Diphosphate | cytosol | - | CJE114_RS07680 or WP_002868113.1 | -
DDOGE: CDP-3,6-dideoxy-D-glucose 2-epimerase | CDP-3,6-dideoxy-D-glucose ⇌ CDP-3,6-dideoxy-D-mannose | cytosol | - | CJE114_RS01460 or WP_002876297.1 | -
G1PAT: ADP:glucose-1-phosphate adenylyltransferase | ADP + D-Glucose 1-phosphate + proton ⇌ ADP alpha-D-glucoside(2-) + hydrogenphosphate | cytosol | - | WP_002868300.1 | -
G1PTT: Glucose-1-Phosphate Thymidylyltransferase | dTTP + D-Glucose 1-phosphate + proton → dTDP-glucose(2-) + Diphosphate | cytosol | 2.7.7.24 | WP_002869595.1 or CJE114_RS03370 | -
TDPGDH: DTDPglucose 4, 6-Dehydratase | dTDP-glucose(2-) → dTDP-4-dehydro-6-deoxy-alpha-D-glucose(2-) + Water | cytosol | 4.2.1.46 | WP_002860226.1 or CJE114_RS03375 | -
OGLUAT: UDP-4-amino-4-deoxy-L-arabinose--oxoglutarate aminotransferase | L-glutamate + UDP-4-ketopentose ⇌ 2-Oxoglutarate + UDP-4-amino-4-deoxy-L-arabinose | cytosol | - | WP_002872450.1 | -